Beta-alanine metabolism in Homo sapiens
Subsystem of blankName (saracardoso/Metabolic_Models), a genome-scale metabolic model of Homo sapiens. It holds 13 reactions and 19 genes.

1. MAR04078, EC 1.5.3.17
   H2O + O2 + spermine -> 3-amino-propanal + H2O2 + spermidine  (cytosol)
   Genes: SMOX

2. MAR04079, EC 1.2.1.3
   3-amino-propanal + H2O + NADP+ -> beta-alanine + 2 H+ + NADPH  (cytosol)
   Genes: ALDH3A2 or ALDH2 or ALDH1B1 or ALDH9A1 or ALDH7A1

3. MAR04425, EC 6.3.2.11
   ATP + beta-alanine + histidine -> AMP + carnosine + H+ + PPi  (cytosol)
   Genes: CARNS1
   Evidence: PMID 448355, 487087

4. MAR04427, EC 3.4.13.3, 3.4.13.20
   carnosine + H2O -> beta-alanine + histidine  (cytosol)
   Genes: CNDP2 or CNDP1
   Evidence: PMID 2334521, 4026801 Closed in the default model.

5. MAR07993, EC 1.2.1.3
   3-amino-propanal + H2O + NAD+ -> beta-alanine + 2 H+ + NADH  (cytosol)
   Genes: ALDH3A2 or ALDH2 or ALDH1B1 or ALDH9A1 or ALDH7A1 Closed in the default model.

6. MAR07991
   H2O + O2 + spermidine -> 1,3-diaminopropane + 4-aminobutanal + H2O2  (cytosol)

7. MAR07992, EC 1.4.3.6, 1.4.3.21, 1.4.3.22
   1,3-diaminopropane + H2O + O2 -> 3-amino-propanal + H+ + H2O2 + NH3  (cytosol)
   Genes: AOC1 or AOC3 or AOC2 Closed in the default model.

8. 1, 3-Diaminopropane:Oxygen Oxidoreductase (Deaminating), EC 1.4.3.6
   1,3-diaminopropane + H2O + O2 -> 3-amino-propanal + H2O2 + NH4+  (cytosol)
   Genes: AOC1 or AOC3 or AOC2
   Evidence: PMID 15035803, 8920635, 9653080 Closed in the default model.

9. MAR04689
   4-aminobutanal + H2O + NAD+ -> 4-aminobutyrate + 2 H+ + NADH  (cytosol)
   Genes: ALDH9A1

10. MAR04174, EC 4.1.1.11, 4.1.1.15
   aspartate + H+ -> beta-alanine + CO2  (cytosol)
   Genes: GAD1 or GAD2
   Evidence: PMID 10411630, 12887686, 1516767, 2878977, 6387051, 6707648 Closed in the default model.

11. MAR04330, EC 2.6.1.55, 2.6.1.19
   3-oxopropanoate + glutamate -> AKG + beta-alanine  (mitochondria)
   Genes: ABAT
   Evidence: PMID 10447691, 23842, 3113494, 3132542, 4154214, 4719123, 7851425 Closed in the default model.

12. MAR04347, EC 3.5.1.6
   3-ureidopropionate + H+ + H2O -> beta-alanine + CO2 + NH3  (cytosol)
   Genes: UPB1
   Evidence: PMID 10542323, 15638804, 3678231 Closed in the default model.

13. MAR04735, EC 4.2.1.17
   acrylyl-CoA + H2O <-> 3-hydroxypropionyl-CoA  (mitochondria)
   Genes: HADHA and EHHADH and ECHS1
   Evidence: PMID 10671535